anteiso-branched-chain fatty acid biosynthesis in an organism or community that the file does not name
Subsystem of filtered-Reactions.tbl (DriesClose/Validation-PaRMMoSaHN), a genome-scale metabolic model of an organism or community that the file does not name. It holds 35 reactions and 7 genes.

1. L-Leucine:2-oxoglutarate aminotransferase (rxn00806_c0), EC 2.6.1.42
   2-Oxoglutarate + L-Leucine <=> L-Glutamate + 4MOP  (cytosol)
   Genes: NOEMGP_12645
   KEGG R01090; MetaNetX MNXR96229

2. L-Valine:2-oxoglutarate aminotransferase (rxn00903_c0), EC 2.6.1.42
   2-Oxoglutarate + L-Valine <=> L-Glutamate + 3-Methyl-2-oxobutanoate  (cytosol)
   Genes: NOEMGP_12645
   KEGG R01214; MetaNetX MNXR96230

3. L-Isoleucine:2-oxoglutarate aminotransferase (rxn01575_c0), EC 2.6.1.42
   2-Oxoglutarate + L-Isoleucine <=> L-Glutamate + 3MOP  (cytosol)
   Genes: NOEMGP_12645
   KEGG R02199; MetaNetX MNXR96228

4. (S)-3-methyl-2-oxopentanoate:NAD+ 2-oxidoreductase (CoA-methylbutanoylating) (rxn02269_c0), EC 1.2.1.25
   NAD + CoA + 3MOP => CO2 + NADH + 2-Methylbutyryl-CoA  (cytosol)
   Genes: NOEMGP_03850 or NOEMGP_05915
   MetaNetX MNXR102174

5. 3-methyl-2-oxobutanoate:NAD+ oxidoreductase (CoA-mehtylpropanoylating) (rxn00899_c0), EC 1.2.1.25
   NAD + CoA + 3-Methyl-2-oxobutanoate => CO2 + NADH + Isobutyryl-CoA  (cytosol)
   Genes: NOEMGP_03850 or NOEMGP_05915
   KEGG R01210; MetaNetX MNXR102173

6. 4-methyl-2-oxopentanoate:NAD+ oxidoreductase (CoA-mehtylpropanoylating) (rxn01207_c0), EC 1.2.1.25
   NAD + CoA + 4MOP => CO2 + NADH + Isovaleryl-CoA  (cytosol)
   Genes: NOEMGP_03850 or NOEMGP_05915
   KEGG R01651; MetaNetX MNXR102172

7. Butyryl-[acyl-carrier protein]:malonyl-CoA C-acyltransferase(decarboxylating, oxoacyl- and enoyl-reducing) (rxn05322_c0), EC 1.3.1.9
   H+ + NADH + But-2-enoyl-[acyl-carrier protein] => NAD + Butyryl-ACP  (cytosol)
   Genes: NOEMGP_14425 or NOEMGP_14430
   KEGG R04429; MetaNetX MNXR108883

8. butyryl-[acyl-carrier protein]:malonyl-[acyl-carrier-protein] C-acyltransferase (decarboxylating) (rxn05346_c0), EC 2.3.1.179, 2.3.1.41
   H+ + Butyryl-ACP + Malonyl-acyl-carrierprotein- => CO2 + 3-Oxohexanoyl-[acp] + ACP  (cytosol)
   Genes: NOEMGP_14415 or NOEMGP_14430 or NOEMGP_14440
   KEGG R04952; MetaNetX MNXR109245

9. Tetradecanoyl-[acyl-carrier protein]:malonyl-CoA C-acyltransferase(decarboxylating, oxoacyl- and enoyl-reducing) (rxn05323_c0), EC 1.3.1.9
   H+ + NADH + (2E)-Tetradecenoyl-[acp] => NAD + Myristoyl-ACP  (cytosol)
   Genes: NOEMGP_14425 or NOEMGP_14430
   KEGG R04966; MetaNetX MNXR109255

10. Tetradecanoyl-[acyl-carrier protein]:malonyl-[acyl-carrier-protein] C-acyltransferase (decarboxylating) (rxn05344_c0), EC 2.3.1.179, 2.3.1.41
   H+ + Myristoyl-ACP + Malonyl-acyl-carrierprotein- => CO2 + 3-oxohexadecanoyl-acp + ACP  (cytosol)
   Genes: NOEMGP_14415 or NOEMGP_14430 or NOEMGP_14440
   KEGG R04968; MetaNetX MNXR109257

11. Dodecanoyl-[acyl-carrier protein]:malonyl-CoA C-acyltransferase(decarboxylating, oxoacyl- and enoyl-reducing) (rxn05324_c0), EC 1.3.1.9
   H+ + NADH + (2E)-Dodecenoyl-[acp] => NAD + Dodecanoyl-ACP  (cytosol)
   Genes: NOEMGP_14425 or NOEMGP_14430
   KEGG R04724; MetaNetX MNXR109080

12. dodecanoyl-[acyl-carrier-protein]:malonyl-[acyl-carrier-protein] C-acyltransferase (decarboxylating) (rxn05345_c0), EC 2.3.1.179, 2.3.1.41
   H+ + Dodecanoyl-ACP + Malonyl-acyl-carrierprotein- => CO2 + 3-oxotetradecanoyl-acp + ACP  (cytosol)
   Genes: NOEMGP_14415 or NOEMGP_14430 or NOEMGP_14440
   KEGG R04726; MetaNetX MNXR109082

13. Octanoyl-[acyl-carrier protein]:malonyl-CoA C-acyltransferase(decarboxylating, oxoacyl- and enoyl-reducing) (rxn05325_c0), EC 1.3.1.9
   H+ + NADH + (2E)-Octenoyl-[acp] => NAD + Octanoyl-ACP  (cytosol)
   Genes: NOEMGP_14425 or NOEMGP_14430
   KEGG R04958; MetaNetX MNXR109249

14. Octanoyl-[acyl-carrier protein]:malonyl-[acyl-carrier-protein] C-acyltransferase (decarboxylating) (rxn05343_c0), EC 2.3.1.179, 2.3.1.41
   H+ + Octanoyl-ACP + Malonyl-acyl-carrierprotein- => CO2 + 3-oxodecanoyl-acp + ACP  (cytosol)
   Genes: NOEMGP_14415 or NOEMGP_14430 or NOEMGP_14440
   KEGG R04960; MetaNetX MNXR109251

15. Hexanoyl-[acyl-carrier protein]:malonyl-CoA C-acyltransferase(decarboxylating, oxoacyl- and enoyl-reducing) (rxn05326_c0), EC 1.3.1.9
   H+ + NADH + (2E)-Hexenoyl-[acp] => NAD + Hexanoyl-ACP  (cytosol)
   Genes: NOEMGP_14425 or NOEMGP_14430
   KEGG R04955; MetaNetX MNXR109246

16. hexanoyl-[acyl-carrier protein]:malonyl-[acyl-carrier-protein] C-acyltransferase (decarboxylating) (rxn05350_c0), EC 2.3.1.179, 2.3.1.41
   H+ + Hexanoyl-ACP + Malonyl-acyl-carrierprotein- => CO2 + 3-oxooctanoyl-acp + ACP  (cytosol)
   Genes: NOEMGP_14415 or NOEMGP_14430 or NOEMGP_14440
   KEGG R04957; MetaNetX MNXR109248

17. Decanoyl-[acyl-carrier protein]:malonyl-CoA C-acyltransferase(decarboxylating, oxoacyl- and enoyl-reducing) (rxn05327_c0), EC 1.3.1.9
   H+ + NADH + (2E)-Decenoyl-[acp] => NAD + Decanoyl-ACP  (cytosol)
   Genes: NOEMGP_14425 or NOEMGP_14430
   KEGG R04961; MetaNetX MNXR109252

18. Decanoyl-[acyl-carrier protein]:malonyl-[acyl-carrier-protein] C-acyltransferase (decarboxylating) (rxn05348_c0), EC 2.3.1.179, 2.3.1.41
   H+ + Decanoyl-ACP + Malonyl-acyl-carrierprotein- => CO2 + 3-oxododecanoyl-acp + ACP  (cytosol)
   Genes: NOEMGP_14415 or NOEMGP_14430 or NOEMGP_14440
   KEGG R04963; MetaNetX MNXR109254

19. Hexadecanoyl-[acyl-carrier protein]:malonyl-CoA C-acyltransferase(decarboxylating, oxoacyl- and enoyl-reducing) (rxn05328_c0), EC 1.3.1.9
   H+ + NADH + (2E)-Hexadecenoyl-[acp] => NAD + hexadecanoyl-acp  (cytosol)
   Genes: NOEMGP_14425 or NOEMGP_14430
   KEGG R04969; MetaNetX MNXR109258

20. Acyl-[acyl-carrier-protein]:malonyl-[acyl-carrier-protein] C-acyltransferase (decarboxylating) (rxn05347_c0), EC 2.3.1.179, 2.3.1.41
   H+ + Malonyl-acyl-carrierprotein- + Acetyl-ACP => CO2 + Acetoacetyl-ACP + ACP  (cytosol)
   Genes: NOEMGP_14415 or NOEMGP_14430 or NOEMGP_14440
   KEGG R04355; MetaNetX MNXR100912

21. Tetradecanoyl-[acyl-carrier protein]:malonyl-CoA C-acyltransferase(decarboxylating, oxoacyl- and enoyl-reducing and thioester-hydrolysing) (rxn05351_c0), EC 2.3.1.86, 2.3.1.85
   H+ + NADPH + (2E)-Tetradecenoyl-[acp] => NADP + Myristoyl-ACP  (cytosol)
   Genes: NOEMGP_14430
   KEGG R04967; MetaNetX MNXR109256

22. Octanoyl-[acyl-carrier protein]:malonyl-CoA C-acyltransferase(decarboxylating, oxoacyl- and enoyl-reducing and thioester-hydrolysing) (rxn05352_c0), EC 2.3.1.86, 2.3.1.85
   H+ + NADPH + (2E)-Octenoyl-[acp] => NADP + Octanoyl-ACP  (cytosol)
   Genes: NOEMGP_14425 or NOEMGP_14430
   KEGG R04959; MetaNetX MNXR109250

23. Hexadecanoyl-[acyl-carrier protein:malonyl-CoA C-acyltransferase(decarboxylating, oxoacyl- and enoyl-reducing and thioester-hydrolysing) (rxn05354_c0), EC 2.3.1.86, 2.3.1.85
   H+ + NADPH + (2E)-Hexadecenoyl-[acp] => NADP + hexadecanoyl-acp  (cytosol)
   Genes: NOEMGP_14430
   KEGG R04970; MetaNetX MNXR109259

24. Dodecanoyl-[acyl-carrier protein]: malonyl-CoA C-acyltransferase(decarboxylating, oxoacyl- and enoyl-reducing and thioester-hydrolysing) (rxn05355_c0), EC 2.3.1.86, 2.3.1.85
   H+ + NADPH + (2E)-Dodecenoyl-[acp] => NADP + Dodecanoyl-ACP  (cytosol)
   Genes: NOEMGP_14425 or NOEMGP_14430
   KEGG R04725; MetaNetX MNXR109081

25. Decanoyl-[acyl-carrier protein]:malonyl-CoA C-acyltransferase(decarboxylating, oxoacyl- and enoyl-reducing and thioester-hydrolysing) (rxn05356_c0), EC 2.3.1.86, 2.3.1.85
   H+ + NADPH + (2E)-Decenoyl-[acp] => NADP + Decanoyl-ACP  (cytosol)
   Genes: NOEMGP_14430
   KEGG R04962; MetaNetX MNXR109253

26. Hexanoyl-[acyl-carrier protein]:oxoacyl- and enoyl-reducing and thioester-hydrolysing) (rxn05357_c0), EC 2.3.1.86, 2.3.1.85
   H+ + NADPH + (2E)-Hexenoyl-[acp] => NADP + Hexanoyl-ACP  (cytosol)
   Genes: NOEMGP_14425 or NOEMGP_14430
   KEGG R04956; MetaNetX MNXR109247

27. acyl-[acyl-carrier-protein]:NAD+ oxidoreductase (rxn05994_c0), EC 1.3.1.9
   H+ + NADH + trans-2,3-Dehydroacyl-[acyl-carrier protein] => NAD + Acyl-[acyl-carrier protein]  (cytosol)
   Genes: NOEMGP_14425
   KEGG R01403; MetaNetX MNXR106970

28. Acyl-[acyl-carrier protein]:NADP+ oxidoreductase (A-specific) (rxn05995_c0), EC 1.3.1.10, 1.3.1.104, 1.3.1.39
   H+ + NADPH + trans-2,3-Dehydroacyl-[acyl-carrier protein] => NADP + Acyl-[acyl-carrier protein]  (cytosol)
   Genes: NOEMGP_14425
   KEGG R01404; MetaNetX MNXR106971

29. rxn07579 (rxn07579_c0), EC 1.3.1.9
   H+ + NADH + (2E)-Octadecenoyl-[acp] => NAD + Stearoyl-[acyl-carrier protein]  (cytosol)
   Genes: NOEMGP_14425
   KEGG R07765; MetaNetX MNXR111353

30. enoyl-[acyl-carrier-protein] reductase (NADH) (n-C12:1) (rxn08386_c0), EC 1.3.1.9
   H+ + NADH + trans-3-cis-5-dodecenoyl-[acyl-carrier protein] <=> NAD + cis-dodec-5-enoyl-[acyl-carrier protein]  (cytosol)
   Genes: NOEMGP_14425

31. enoyl-[acyl-carrier-protein] reductase (NADH) (n-C14:1) (rxn08390_c0), EC 1.3.1.9
   H+ + NADH + trans-3-cis-7-myristoleoyl-[acyl-carrier protein] <=> NAD + Tetradecenoyl-ACP  (cytosol)
   Genes: NOEMGP_14425

32. trans hexadecenoyl-[acp] reductase (rxn08392_c0), EC 1.3.1.9
   H+ + NADH + (2E)-Hexadecenoyl-[acp] => NAD + Palmitoyl-ACP  (cytosol)
   Genes: NOEMGP_14425

33. trans hexadecenoyl-[acp] reductase (NADPH, B-specific) (rxn08393_c0), EC 1.3.1.10, 1.3.1.104, 1.3.1.39
   H+ + NADPH + (2E)-Hexadecenoyl-[acp] <=> NADP + Palmitoyl-ACP  (cytosol)
   Genes: NOEMGP_14425

34. enoyl-[acyl-carrier-protein] reductase (NADH) (n-C16:1) (rxn08394_c0), EC 1.3.1.9
   H+ + NADH + trans-3-cis-9-palmitoleoyl-[acyl-carrier protein] <=> NAD + Hexadecenoyl-ACP  (cytosol)
   Genes: NOEMGP_14425

35. enoyl-[acyl-carrier-protein] reductase (NADH) (n-C18:1) (rxn08398_c0), EC 1.3.1.9
   H+ + NADH + trans-3-cis-11-vacceoyl-[acyl-carrier protein] <=> NAD + Octadecenoyl-ACP  (cytosol)
   Genes: NOEMGP_14425

Genes: NOEMGP_12645, NOEMGP_03850, NOEMGP_05915, NOEMGP_14425, NOEMGP_14430, NOEMGP_14415, NOEMGP_14440